One subsystem of Model Exported from COBRA Toolbox (emilpaulitz/PCM), a genome-scale metabolic model of an organism or community that the file does not name: 16 reactions and 5 genes.

1. L-cysteine:[enzyme]-cysteine sulfurtransferase, EC 2.8.1.7
   Cysteine + [Enzyme]-cysteine <-> L-Alanine + [Enzyme]-S-sulfanylcysteine  (chloroplast)
   Genes: ATSah_0_1G17300
   KEGG R07460; MetaNetX MNXR111094

2. 2-Formamido-5-phospo-ribosyl acetamide cyclo-ligase, EC 6.3.3.1
   Adenosine 5-triphosphate + 5-phosphoribosyl-N-formyl glycineamidine -> Adenosine 5-diphosphate + Orthophosphate + H+, proton + 5-Aminoimidazole ribonucleotide  (chloroplast)
   Genes: ATSah_0_3G50250
   Rhea 23032, 23033; KEGG R04208; MetaNetX MNXR108734

3. 2-methyl-4-amino-5-hydroxymethylpyrimidine-diphosphate:4-methyl-5-(2-phosphoethyl)-thiazole 2-methyl-4-aminopyridine-5-methenyltransferase, EC 2.5.1.3
   H+, proton + 4-Amino-5-hydroxymethyl-2-methylpyrimidine diphosphate + 4-Methyl-5-(2-phosphooxyethyl)thiazole -> Diphosphate, Pyrophosphate + Thiamin monophosphate  (chloroplast)
   Genes: At1g22940
   Rhea 22328, 22329; KEGG R03223; MetaNetX MNXR188922
   Note: Imported from aragem model, gpr from Uniprot

4. 2-methyl-4-amino-5-hydroxymethylpyrimidine-diphosphate:2-(2-carboxy-4-methylthiazol-5-yl)ethyl phosphate 2-methyl-4-aminopyrimidine-5-methenyltransferase, EC 2.5.1.3
   4-Amino-5-hydroxymethyl-2-methylpyrimidine diphosphate + 2-(2-Carboxy-4-methylthiazol-5-yl)ethyl phosphate <-> CO2, carbon dioxide + Diphosphate, Pyrophosphate + H+, proton + Thiamin monophosphate  (chloroplast)
   Genes: At1g22940
   Rhea 47848, 47849; KEGG R10712; MetaNetX MNXR114031

5. ATP:4-amino-5-hydroxymethyl-2-methylpyrimidine 5-phosphotransferase, EC 2.7.1.49
   Adenosine 5-triphosphate + H+, proton + 4-Amino-5-hydroxymethyl-2-methylpyrimidine -> Adenosine 5-diphosphate + 4-Amino-2-methyl-5-(phosphooxymethyl)pyrimidine  (chloroplast)
   Genes: At1g22940
   Rhea 23096, 23097; KEGG R03471; MetaNetX MNXR188235
   Note: Imported from aragem model, gpr from Uniprot

6. ATP:4-amino-2-methyl-5-phosphomethylpyrimidine phosphotransferase, EC 2.7.4.7
   Adenosine 5-triphosphate + 4-Amino-2-methyl-5-(phosphooxymethyl)pyrimidine -> Adenosine 5-diphosphate + 2 H+, proton + 4-Amino-5-hydroxymethyl-2-methylpyrimidine diphosphate  (chloroplast)
   Rhea 19893, 19894; KEGG R04509; MetaNetX MNXR103045
   Note: Imported from aragem model, gpr from Uniprot

7. 5-amino-1-(5-phospho-D-ribosyl)imidazole formate-lyase (decarboxylating, 4-amino-2-methyl-5-phosphomethylpyrimidine-forming), EC 4.1.99.17
   S-Adenosylmethionine + 5-Aminoimidazole ribonucleotide <-> Formate + L-Methionine + H+, proton + 5'-Deoxyadenosine + 4-Amino-2-methyl-5-(phosphooxymethyl)pyrimidine + CO  (chloroplast)
   Genes: At2g29630
   Rhea 24840, 24841; KEGG R03472; MetaNetX MNXR108194

8. NAD+:glycine ADP-D-ribosyltransferase (dehydroalanine-producing), EC 2.4.2.60
   NAD+ + Glycine + H+, proton + [Protein]-L-cysteine -> 3 H2O, water + ADP-5-ethyl-4-methylthiazole-2-carboxylate + Nicotinamide + [Protein]-dehydroalanine  (chloroplast)
   Genes: At5g54770
   KEGG R10685; MetaNetX MNXR139808

9. thiamin monophosphate phosphohydrolase, EC 3.1.3.1, 3.1.3.100, 3.1.3.2
   H2O, water + Thiamin monophosphate -> Orthophosphate + Thiamine  (chloroplast)
   Rhea 47948, 47949; KEGG R02135; MetaNetX MNXR104823
   Note: Imported from aragem model, gpr from Uniprot

10. ATP:thiamine diphosphotransferase, EC 2.7.6.2
   Adenosine 5-triphosphate + Thiamine -> Adenosine 5-monophosphate + ThPP, Thiamine pyrophosphate + H+, proton  (chloroplast)
   Rhea 11576, 11577; KEGG R00619; MetaNetX MNXR104886
   Note: Evidence and GPR from Uniprot or BRENDA

11. R10711
   H2O, water + ADP-5-ethyl-4-methylthiazole-2-carboxylate <-> Adenosine 5-monophosphate + 2 H+, proton + 2-(2-Carboxy-4-methylthiazol-5-yl)ethyl phosphate  (chloroplast)
   Genes: At5g54770
   KEGG R10711; MetaNetX MNXR139812

12. unknown reaction; added to make thiamine phostphate biosynthesis possible
   H+, proton + Hydrosulfide + [Protein]-dehydroalanine -> [Protein]-L-cysteine  (chloroplast)

13. thiamin diphosphate phosphohydrolase, EC 3.6.1.15
   H2O, water + ThPP, Thiamine pyrophosphate <-> Orthophosphate + H+, proton + Thiamin monophosphate  (chloroplast)
   Rhea 27998, 27999; KEGG R00615; MetaNetX MNXR104756
   Note: Enzyme unknown. Rxn required for thiamine metabolism

14. ATP:thiamin-phosphate phosphotransferase, EC 2.7.4.16
   Adenosine 5-triphosphate + Thiamin monophosphate -> Adenosine 5-diphosphate + ThPP, Thiamine pyrophosphate  (chloroplast)
   Rhea 15913, 15914; KEGG R00617; MetaNetX MNXR104907
   Note: Evidence and GPR from Uniprot or BRENDA

15. thiamin hydrolase, EC 3.5.99.2
   H2O, water + Thiamine -> H+, proton + 4-Amino-5-hydroxymethyl-2-methylpyrimidine + 5-(2-Hydroxyethyl)-4-methylthiazole  (chloroplast)
   Rhea 17509, 17510; KEGG R02133; MetaNetX MNXR104901
   Note: Evidence and GPR from Uniprot or BRENDA

16. ATP:4-methyl-5-(2-hydroxyethyl)thiazole 2-phosphotransferase, EC 2.7.1.50
   Adenosine 5-triphosphate + 5-(2-Hydroxyethyl)-4-methylthiazole -> Adenosine 5-diphosphate + H+, proton + 4-Methyl-5-(2-phosphooxyethyl)thiazole  (chloroplast)
   Rhea 24212, 24213; KEGG R04448; MetaNetX MNXR100611
   Note: Evidence and GPR from Uniprot or BRENDA

Genes: ATSah_0_1G17300, ATSah_0_3G50250, At1g22940, At2g29630, At5g54770

Subsystem: Thiamine metabolism